AGORA2 Enterococcus faecium E1133: Pyruvate metabolism
Organism: Enterococcus faecium E1133
18 reactions and 22 genes.

- Acetaldehyde + CoA + NAD+ <-> Acetyl-CoA + H+ + NADH in the cytosol. acetaldehyde dehydrogenase (acetylating) (EC 1.2.1.10), encoded by OGS_RS14505.
- Acetyl-CoA + Carboxybiotin-carboxyl-carrier protein -> Holocarboxylase (biotin covalent bound to Lys residue of apoC) + Malonyl-CoA in the cytosol. Acetyl-CoA:carbon-dioxide ligase (ADP-forming) (EC 6.4.1.2), encoded by OGS_RS19255 and OGS_RS19250.
- Acetyl-CoA + CO2 + Reduced ferredoxin <-> CoA + Oxidized ferredoxin + H+ + Pyruvate in the cytosol. Pyruvate-flavodoxin oxidoreductase (EC 1.2.7.-) (EC 1.2.7.1), encoded by OGS_RS05330.
- D-lactate + NAD+ <-> H+ + NADH + Pyruvate in the cytosol. D-Lactate Dehydrogenase (EC 1.1.1.28), encoded by OGS_RS07610 or OGS_RS06250.
- CoA + Pyruvate -> Acetyl-CoA + Formate in the cytosol. pyruvate formate lyase (EC 2.3.1.54), encoded by OGS_RS07770 or (OGS_RS13500 or OGS_RS07765).
- Acetyl-CoA + phosphate <-> Acetyl phosphate + CoA in the cytosol. phosphotransacetylase (EC 2.3.1.8), encoded by OGS_RS11030.
- Acetate + ATP <-> Acetyl phosphate + ADP in the cytosol. acetate kinase (EC 2.7.2.1), encoded by OGS_RS04090.
- H+ + O2 + phosphate + Pyruvate -> Acetyl phosphate + CO2 + Hydrogen peroxide in the cytosol. pyruvate oxidase (EC 1.2.3.3), encoded by OGS_RS18025.
- D-Glyceraldehyde + H+ + NADH <-> Glycerol + NAD+ in the cytosol. alcohol dehydrogenase (glycerol) (EC 1.1.1.1), encoded by OGS_RS13915 or OGS_RS14505 or OGS_RS17440.
- glycerone + Phosphoenolpyruvate -> Dihydroxyacetone phosphate + Pyruvate in the cytosol. Dihydroxyacetone phosphotransferase (EC 2.7.1.121), encoded by OGS_RS15220 or OGS_RS15220 or OGS_RS15230 or OGS_RS15225.
- Dihydroxyacetone phosphate -> methylglyoxal + phosphate in the cytosol. Methylglyoxal Synthase (EC 4.2.3.3), encoded by OGS_RS14045.
- Reduced glutathione + methylglyoxal -> (R)-S-lactoylglutathionate(1-) in the cytosol. Lactoylglutathione Lyase (EC 4.4.1.5), encoded by OGS_RS16540.
- H2O + (R)-S-lactoylglutathionate(1-) -> Reduced glutathione + H+ + D-lactate in the cytosol. Hydroxyacylglutathione Hydrolase (EC 3.1.2.6), encoded by OGS_RS07250.
- 2 Ferricytochrome c + D-lactate -> 2 Ferrocytochrome C + 2 H+ + Pyruvate in the cytosol. D-Lactate dehydrogenase irreversible (EC 1.1.2.4, 1.1.2.5), encoded by OGS_RS06250 or OGS_RS07610.
- D-lactate + Ubiquinone-8 -> Pyruvate + Ubiquinol-8 in the cytosol. D-lactate dehydrogenase (EC 1.1.2.4), encoded by OGS_RS06250 or OGS_RS07610.
- 2 Ferricytochrome c + L-lactate -> 2 Ferrocytochrome C + 2 H+ + Pyruvate in the cytosol. L-Lactate dehydrogenase, irreversible, encoded by OGS_RS13060 or OGS_RS06645.
- L-lactate + Ubiquinone-8 -> Pyruvate + Ubiquinol-8 in the cytosol. L-Lactate dehydrogenase (ubiquinone) (EC 1.1.2.3), encoded by OGS_RS13060 or OGS_RS06645.
- L-lactate + Menaquinone 8 -> Menaquinol 8 + Pyruvate in the cytosol. L-Lactate dehydrogenase (menaquinone) (EC 1.1.2.3), encoded by OGS_RS13060 or OGS_RS06645.

Genes: OGS_RS14505, OGS_RS19255, OGS_RS19250, OGS_RS04090, OGS_RS13915, OGS_RS17440, OGS_RS15220, OGS_RS15230, OGS_RS15225, OGS_RS06250, OGS_RS07610, OGS_RS07250, OGS_RS16540, OGS_RS13060, OGS_RS06645, OGS_RS14045, OGS_RS07770, OGS_RS13500, OGS_RS07765, OGS_RS05330, OGS_RS11030, OGS_RS18025